De Novo Triacylglycerol Biosynthesis TG(18:0/15:0/14:1(9Z)) (SMP0018267, PW019142)

Organism: Homo sapiens
Category: Metabolic

Reactions:
1. NADH + Dihydroxyacetone phosphate + Hydrogen Ion => NAD + Glycerol 3-phosphate; catalysed by Glycerol-3-phosphate dehydrogenase [NAD(+)], cytoplasmic (GPD1)
2. Stearoyl-CoA + Glycerol 3-phosphate => Coenzyme A + LPA(18:0/0:0); catalysed by Glycerol-3-phosphate acyltransferase 1, mitochondrial (GPAM)
3. LPA(18:0/0:0) + Pentadecanoyl-CoA => Coenzyme A + PA(18:0/15:0); catalysed by 1-acyl-sn-glycerol-3-phosphate acyltransferase alpha (AGPAT1)
4. Water + PA(18:0/15:0) => Phosphate + DG(18:0/15:0/0:0); catalysed by Phosphatidate phosphatase LPIN1 (LPIN1)
5. Myristoleoyl-CoA + DG(18:0/15:0/0:0) => Coenzyme A + TG(18:0/15:0/14:1(9Z)); catalysed by Diacylglycerol O-acyltransferase 1 (DGAT1)

Linked pathways:
Glycolysis via Dihydroxyacetone phosphate

Proteins:
Glycerol-3-phosphate acyltransferase 1, mitochondrial (GPAM, Q9HCL2); Glycerol-3-phosphate dehydrogenase [NAD(+)], cytoplasmic (GPD1, P21695); 1-acyl-sn-glycerol-3-phosphate acyltransferase alpha (AGPAT1, Q99943); Diacylglycerol O-acyltransferase 1 (DGAT1, O75907); Phosphatidate phosphatase LPIN1 (LPIN1, Q14693)

Metabolites:
Coenzyme A; DG(18:0/15:0/0:0); Dihydroxyacetone phosphate; Glycerol 3-phosphate; Hydrogen Ion; LPA(18:0/0:0); Myristoleoyl-CoA; NAD; NADH; PA(18:0/15:0); Pentadecanoyl-CoA; Phosphate; Stearoyl-CoA; TG(18:0/15:0/14:1(9Z)); Water

Summary:
A triglyceride (TG, triacylglycerol, TAG, or triacylglyceride) is an ester derived from glycerol and three fatty acids. Triglycerides are the main constituents of body fat in humans and other animals, as well as vegetable fat. They are also present in the blood to enable the bidirectional transference of adipose fat and blood glucose from the liver, and are a major component of human skin oils. (Wikipedia) De novo biosynthesis of triglycerides is also known as the phosphatidic acid pathway, and it is mainly associated with the liver and adipose tissue. All membrane-localized enzymes are coloured dark green in the image. First, dihydroxyacetone phosphate (or glycerone phosphate) from glycolysis is used by the cytosolic enzyme glycerol-3-phosphate dehydrogenase [NAD(+)] to synthesize sn-glycerol 3-phosphate. Second, the mitochondrial outer membrane enzyme glycerol-3-phosphate acyltransferase esterifies an acyl-group to the sn-1 position of sn-glycerol 3-phosphate to form 1-acyl-sn-glycerol 3-phosphate (lysophosphatidic acid or LPA). The next three steps are localized to the endoplasmic reticulum membrane. The enzyme 1-acyl-sn-glycerol-3-phosphate acyltransferase converts LPA into phosphatidic acid (1,2-diacyl-sn-glycerol 3-phosphate) by esterifying an acyl-group to the sn-2 position of the glycerol backbone. Next, magnesium-dependent phosphatidate phosphatase catalyzes the conversion of phosphatidic acid into diacylglycerol. Last, the enzyme diacylglycerol O-acyltransferase synthesizes triacylglycerol from diacylglycerol and a fatty acyl-CoA.

References:
PMID 18238778, PMID 21873652, PMID 16214399, PMID 8944226, PMID 24549054, PMID 7772607, PMID 14702039, PMID 17974005